One subsystem of AGORA2 Escherichia coli KTE53, a genome-scale metabolic model of Escherichia coli KTE53, version 2.01: 34 reactions and 80 genes.

- H2O + S-(2-Hydroxyacyl)glutathione <=> 2-Hydroxy carboxylate + Reduced glutathione in the cytosol. S-(2-Hydroxyacyl)glutathione hydrolase, encoded by WP_001327408.1.
- Reduced glutathione + methylglyoxal => (R)-S-lactoylglutathionate(1-) in the cytosol. Lactoylglutathione Lyase (EC 4.4.1.5), encoded by WP_001237802.1 or A1SE_RS11740. Rhea 19072; KEGG R02530; MetaNetX MNXR100355.
- H2O + (R)-S-lactoylglutathionate(1-) => Reduced glutathione + H+ + D-lactate in the cytosol. Hydroxyacylglutathione Hydrolase (EC 3.1.2.6), encoded by (WP_001052735.1 or A1SE_RS19360) or WP_001327408.1. Rhea 25248; KEGG R01736; MetaNetX MNXR100353.
- 2 Ferricytochrome c + D-lactate => 2 Ferrocytochrome C + 2 H+ + Pyruvate in the cytosol. D-Lactate dehydrogenase irreversible (EC 1.1.2.4, 1.1.2.5), encoded by A1SE_RS08985 or WP_000097371.1 or A1SE_RS13000. MetaNetX MNXR68632.
- 2-Oxobutanoate + H+ + Pyruvate => (S)-2-Aceto-2-hydroxybutanoate + CO2 in the cytosol. 2-aceto-2-hydroxybutanoate synthase (EC 2.2.1.6), encoded by WP_000751634.1 or WP_000168476.1 or WP_001315617.1. MetaNetX MNXR76182.
- D-lactate + NAD+ <=> H+ + NADH + Pyruvate in the cytosol. D-Lactate Dehydrogenase (EC 1.1.1.28), encoded by (WP_000097371.1 or A1SE_RS13000 or A1SE_RS08985) or (A1SE_RS08985 or WP_000097371.1 or A1SE_RS13000). Rhea 16372; KEGG R00704; MetaNetX MNXR101037.
- CoA + Pyruvate => Acetyl-CoA + Formate in the cytosol. pyruvate formate lyase (EC 2.3.1.54), encoded by (A1SE_RS16575 or A1SE_RS19770 or A1SE_RS03400) or (A1SE_RS16570 or A1SE_RS19765 or A1SE_RS15335). MetaNetX MNXR4175.
- Acetaldehyde + CoA + NAD+ <=> Acetyl-CoA + H+ + NADH in the cytosol. acetaldehyde dehydrogenase (acetylating) (EC 1.2.1.10), encoded by A1SE_RS13535 or A1SE_RS07555. MetaNetX MNXR353.
- Acetyl-CoA + Carboxybiotin-carboxyl-carrier protein => Holocarboxylase (biotin covalent bound to Lys residue of apoC) + Malonyl-CoA in the cytosol. Acetyl-CoA:carbon-dioxide ligase (ADP-forming) (EC 6.4.1.2), encoded by A1SE_RS20905 and A1SE_RS08115. MetaNetX MNXR48676.
- Acetyl-CoA + CO2 + Reduced ferredoxin <=> CoA + Oxidized ferredoxin + H+ + Pyruvate in the cytosol. Pyruvate-flavodoxin oxidoreductase (EC 1.2.7.-) (EC 1.2.7.1), encoded by A1SE_RS13015. MetaNetX MNXR84837.
- H2O + Pyruvate + Ubiquinone-8 => Acetate + CO2 + Ubiquinol-8 in the cytosol. pyruvate oxidase (EC 1.2.2.2), encoded by A1SE_RS16335. MetaNetX MNXR55841.
- Acetate + ATP <=> Acetyl phosphate + ADP in the cytosol. acetate kinase (EC 2.7.2.1), encoded by (A1SE_RS08205 or WP_000095707.1 or A1SE_RS03395) or (WP_001298325.1 or A1SE_RS03395). MetaNetX MNXR390.
- Acetyl phosphate + H2O => Acetate + H+ + phosphate in the cytosol. acylphosphatase (2) (EC 3.6.1.7), encoded by A1SE_RS15045. MetaNetX MNXR461.
- Acetate + Diphosphate => Acetyl phosphate + phosphate in the cytosol. Pyrophosphate:acetate phosphotransferase, encoded by A1SE_RS18915 or WP_000661611.1 or WP_000037984.1 or WP_000240546.1 or A1SE_RS18080 or WP_000428627.1 or WP_000855367.1 or A1SE_RS20440 or A1SE_RS22600. MetaNetX MNXR8294.
- Acetyl-CoA + phosphate <=> Acetyl phosphate + CoA in the cytosol. phosphotransacetylase (EC 2.3.1.8), encoded by WP_000584522.1 or A1SE_RS08200 or WP_000086709.1. MetaNetX MNXR4502.
- H+ + O2 + phosphate + Pyruvate => Acetyl phosphate + CO2 + Hydrogen peroxide in the cytosol. pyruvate oxidase (EC 1.2.3.3), encoded by WP_000815365.1. MetaNetX MNXR4372.
- Formate + H+ => CO2 + Hydrogen in the cytosol. Formate-hydrogen lyase (EC 1.2.1.2, 1.12.1.2), no gene assigned. MetaNetX MNXR68996.
- D-lactate + Ubiquinone-8 => Pyruvate + Ubiquinol-8 in the cytosol. D-lactate dehydrogenase (EC 1.1.2.4), encoded by WP_000097371.1 or A1SE_RS13000 or A1SE_RS08985. MetaNetX MNXR69308.
- (3S)-citramalyl-CoA(5-) <=> H2O + itaconyl-CoA(5-) in the cytosol. L-Citramalyl-CoA hydro-lyase, encoded by A1SE_RS00310.
- Aminoacetaldehyde + H2O + NAD+ <=> Glycine + 2 H+ + NADH in the cytosol. aldehyde dehydrogenase (aminoacetaldehyde, nad[c]) (EC 1.2.1.3), encoded by WP_000183973.1 or WP_000115964.1 or WP_000153502.1. MetaNetX MNXR27865.
- (R)-Acetoin <=> (S)-Acetoin in the cytosol. (R)-Acetoin racemase, encoded by WP_000816280.1 or A1SE_RS02105.
- NAD+ + (S)-2-Hydroxyglutarate <=> 2-Oxoglutarate + H+ + NADH in the cytosol. (S)-alpha-hydroxyglutarate dehydrogenase, encoded by WP_001305290.1.
- CO2 + NADH + Succinyl-CoA => 2-Oxoglutarate + CoA + NAD+ in the cytosol. 2-Oxogluterate synthase (EC 1.2.4.2, 1.8.1.4, 2.3.1.61), encoded by (A1SE_RS23660 or WP_001304713.1 or A1SE_RS17310) or A1SE_RS23650 or (A1SE_RS17305 or A1SE_RS23655). MetaNetX MNXR595.
- D-Glyceraldehyde + H+ + NADH <=> Glycerol + NAD+ in the cytosol. alcohol dehydrogenase (glycerol) (EC 1.1.1.1), encoded by WP_000737369.1 or A1SE_RS13535 or A1SE_RS18905 or A1SE_RS20145 or WP_000234746.1 or A1SE_RS01030 or A1SE_RS22510 or A1SE_RS17490 or WP_001528388.1 or A1SE_RS12645. MetaNetX MNXR68334.
- glycerone + Phosphoenolpyruvate => Dihydroxyacetone phosphate + Pyruvate in the cytosol. Dihydroxyacetone phosphotransferase (EC 2.7.1.121), encoded by (A1SE_RS13760 or A1SE_RS22215) or (A1SE_RS22215 or A1SE_RS13760) or (A1SE_RS22215 or A1SE_RS13760) or A1SE_RS13755 or (A1SE_RS13760 or A1SE_RS22215) or A1SE_RS13750. MetaNetX MNXR1539.
- Dihydroxyacetone phosphate => methylglyoxal + phosphate in the cytosol. Methylglyoxal Synthase (EC 4.2.3.3), encoded by A1SE_RS15070 or WP_001295939.1. Rhea 17940; KEGG R01016; MetaNetX MNXR101551.
- H2O + (S)-lactaldehyde + NAD+ => 2 H+ + L-lactate + NADH in the cytosol. Lactaldehyde Dehydrogenase (EC 1.2.1.22), encoded by A1SE_RS01040 or A1SE_RS12930. Rhea 14280; KEGG R01446; MetaNetX MNXR101018.
- L-lactate => Acetaldehyde + Formate in the cytosol. S lactate acetaldehyde lyase formate forming, encoded by A1SE_RS21945.
- 2 Ferricytochrome c + L-lactate => 2 Ferrocytochrome C + 2 H+ + Pyruvate in the cytosol. L-Lactate dehydrogenase, irreversible, encoded by A1SE_RS04605 or A1SE_RS00950.
- L-lactate + Ubiquinone-8 => Pyruvate + Ubiquinol-8 in the cytosol. L-Lactate dehydrogenase (ubiquinone) (EC 1.1.2.3), encoded by A1SE_RS04605 or A1SE_RS00950. MetaNetX MNXR55668.
- L-lactate + Menaquinone 8 => Menaquinol 8 + Pyruvate in the cytosol. L-Lactate dehydrogenase (menaquinone) (EC 1.1.2.3), encoded by A1SE_RS00950 or A1SE_RS04605. MetaNetX MNXR69304.
- glycolaldehyde + H+ + NADH <=> 1,2-Ethanediol + NAD+ in the cytosol. Lactaldehyde reductase (glycolaldehyde), encoded by WP_001350150.1 or A1SE_RS05870. MetaNetX MNXR14888.
- L-malate + NADP+ => CO2 + NADPH + Pyruvate in the cytosol. Malic Enzyme (NADP) (EC 1.1.1.40), encoded by WP_000342651.1 or A1SE_RS07515. Rhea 18256; KEGG R00216; MetaNetX MNXR101443.
- CO2 + H2O + Phosphoenolpyruvate => H+ + Oxaloacetate + phosphate in the cytosol. phosphoenolpyruvate carboxylase (EC 4.1.1.31), encoded by A1SE_RS19745 or WP_001005579.1.

Genes: WP_001327408.1, A1SE_RS00310, WP_000183973.1, WP_000115964.1, WP_000153502.1, A1SE_RS13535, A1SE_RS07555, A1SE_RS20905, A1SE_RS08115, WP_000751634.1, WP_000168476.1, WP_001315617.1, A1SE_RS08205, WP_000095707.1, A1SE_RS03395, WP_001298325.1, WP_000816280.1, A1SE_RS02105, A1SE_RS15045, WP_001305290.1, A1SE_RS23660, WP_001304713.1, A1SE_RS17310, A1SE_RS23650, A1SE_RS17305, A1SE_RS23655, WP_000737369.1, A1SE_RS18905, A1SE_RS20145, WP_000234746.1, A1SE_RS01030, A1SE_RS22510, A1SE_RS17490, WP_001528388.1, A1SE_RS12645, A1SE_RS13760, A1SE_RS22215, A1SE_RS13755, A1SE_RS13750, A1SE_RS08985, WP_000097371.1, A1SE_RS13000, WP_001052735.1, A1SE_RS19360, A1SE_RS21945, A1SE_RS01040, A1SE_RS12930, WP_001350150.1, A1SE_RS05870, WP_001237802.1, A1SE_RS11740, A1SE_RS04605, A1SE_RS00950, WP_000342651.1, A1SE_RS07515, A1SE_RS15070, WP_001295939.1, A1SE_RS16575, A1SE_RS19770, A1SE_RS03400, A1SE_RS16570, A1SE_RS19765, A1SE_RS15335, A1SE_RS13015, A1SE_RS16335, A1SE_RS19745, WP_001005579.1, A1SE_RS18915, WP_000661611.1, WP_000037984.1, WP_000240546.1, A1SE_RS18080, WP_000428627.1, WP_000855367.1, A1SE_RS20440, A1SE_RS22600, WP_000584522.1, A1SE_RS08200, WP_000086709.1, WP_000815365.1

Subsystem: Pyruvate metabolism